Pyruvate metabolism in an organism or community that the file does not name
Subsystem of Lu2021_Ylipolytica_MODEL2109130007 (rpazuki/Organisms-Of-Interest), a genome-scale metabolic model of an organism or community that the file does not name. It holds 48 reactions and 33 genes.

reaction | equation | compartment | EC | gene rule | PMID
(S)-lactate:ferricytochrome-c 2-oxidoreductase | (S)-lactate [cytoplasm] + 2 ferricytochrome c [mitochondrion] => 2 ferrocytochrome c [mitochondrion] + pyruvate [cytoplasm] | several | 1.1.2.3 | YEL039C and YML054C | -
pyruvate carboxylase | ATP + bicarbonate + pyruvate => ADP + H+ + oxaloacetate + phosphate | cytoplasm | 6.4.1.1 | YBR218C | -
phosphoenolpyruvate carboxykinase | ATP + oxaloacetate => ADP + CO2 + phosphoenolpyruvate | cytoplasm | 4.1.1.49 | YKR097W | -
pyruvate kinase | ADP + H+ + phosphoenolpyruvate => ATP + pyruvate | cytoplasm | 2.7.1.40 | YOR347C | 6185493
acetyl-CoA synthetase nuclear | acetate + ATP + CoA => acetyl-CoA + AMP + diphosphate | nucleus | 6.2.1.1 | YAL054C | 16857587
homocitrate synthase | 2-oxoglutarate + acetyl-CoA + H2O => CoA + H+ + homocitrate | nucleus | 2.3.3.14 | YDL131W | -
aldehyde dehydrogenase (acetylaldehyde, NAD) | acetaldehyde + H2O + NAD => acetate + 2 H+ + NADH | mitochondrion | 1.2.1.5 | YER073W or YER073W or YER073W | 15256563
acetyl-CoA synthetase | acetate + ATP + CoA => acetyl-CoA + AMP + diphosphate | mitochondrion | 6.2.1.1 | YAL054C | -
2-isopropylmalate synthase | 3-methyl-2-oxobutanoate + acetyl-CoA + H2O => 2-isopropylmalate + CoA + H+ | mitochondrion | 2.3.3.13 | YNL104C | 6090272
acetyl-CoA C-acetyltransferase | 2 acetyl-CoA <=> acetoacetyl-CoA + CoA | mitochondrion | 2.3.1.9 | YPL028W | -
acetyl-Coa carboxylase | acetyl-CoA + ATP + bicarbonate => ADP + H+ + malonyl-CoA + phosphate | mitochondrion | 6.3.4.14, 6.4.1.2 | YNR016C | 14761959
acetyl-CoA hydrolase | acetyl-CoA + H2O => acetate + CoA + H+ | mitochondrion | 3.1.2.1 | YBL015W | -
succinyl-CoA:acetate CoA transferase | acetate + succinyl-CoA <=> acetyl-CoA + succinate | mitochondrion | 3.1.2.1 | YBL015W | 19298859
homocitrate synthase | 2-oxoglutarate + acetyl-CoA + H2O => CoA + H+ + homocitrate | mitochondrion | 2.3.3.14 | YDL131W | -
aldehyde dehydrogenase (acetylaldehyde, NADP) | acetaldehyde + H2O + NADP(+) => acetate + 2 H+ + NADPH | mitochondrion | 1.2.1.5 | YER073W or YER073W or YER073W | 15256563
aldehyde dehydrogenase (indole-3-acetaldehyde, NAD) | H2O + indol-3-ylacetaldehyde + NAD => 2 H+ + indole-3-acetate + NADH | mitochondrion | 1.2.1.5 | YER073W or YER073W or YER073W | -
aldehyde dehydrogenase (indole-3-acetaldehyde, NADP) | H2O + indol-3-ylacetaldehyde + NADP(+) => 2 H+ + indole-3-acetate + NADPH | mitochondrion | 1.2.1.5 | YER073W or YER073W or YER073W | 9675847
Aminobutyraldehyde dehydrogenase | 4-aminobutanal + H2O + NAD => gamma-aminobutyrate + 2 H+ + NADH | mitochondrion | 1.2.1.5 | YER073W or YER073W or YER073W | -
fumarase | fumarate + H2O <=> (S)-malate | mitochondrion | 4.2.1.2 | YPL262W | 9627400
malate dehydrogenase | (S)-malate + NAD <=> H+ + NADH + oxaloacetate | mitochondrion | 1.1.1.37 | YKL085W | 9175438
malic enzyme (NAD) | (S)-malate + NAD => CO2 + NADH + pyruvate | mitochondrion | 1.1.1.38 | YKL029C | 9603875, 15491864, 22851014
pyruvate dehydrogenase | CoA + NAD + pyruvate => acetyl-CoA + CO2 + NADH | mitochondrion | 1.2.4.1, 1.8.1.4, 2.3.1.12 | YBR221C and YER178W and YFL018C and YGR193C and YNL071W | 8433986
malic enzyme (NADP) | (S)-malate + NADP(+) => CO2 + NADPH + pyruvate | mitochondrion | 1.1.1.38 | YKL029C | 9603875, 15491864, 22851014
fumarase, cytoplasmic | fumarate + H2O <=> (S)-malate | cytoplasm | 4.2.1.2 | YPL262W | 11585823, 20231875
glycine cleavage system | L-glycine + NAD + THF => 5,10-methylenetetrahydrofolate + ammonium + CO2 + NADH | mitochondrion | 1.4.4.2, 1.8.1.4, 2.1.2.10 | YAL044C and YDR019C and YFL018C and YMR189W | -
hydroxyacylglutathione hydrolase | (R)-S-lactoylglutathione + H2O => (R)-lactate + glutathione + H+ | mitochondrion | 3.1.2.6 | YOR040W | -
(R)-lactate:ferricytochrome-c 2-oxidoreductase | (R)-lactate + 2 ferricytochrome c => 2 ferrocytochrome c + pyruvate | mitochondrion | 1.1.2.4, 1.1.99.- | YDL178W and YEL039C | -
L-lactaldehyde:NADP+ 1-oxidoreductase | H+ + methylglyoxal + NADPH => (S)-lactaldehyde + NADP(+) | cytoplasm | 1.1.1.-, 1.1.1.21, 1.1.1.265, 1.1.1.283 | YGL039W or YHR104W or YGL039W or YGL039W or YHR104W or YGL039W or YGL039W or YGL039W | 12722185
aldehyde dehydrogenase (acetaldehyde, NADP) | acetaldehyde + H2O + NADP(+) => acetate + 2 H+ + NADPH | cytoplasm | 1.2.1.4 | YER073W or YER073W or YER073W | 15256563
acetyl-CoA synthetase | acetate + ATP + CoA => acetyl-CoA + AMP + diphosphate | cytoplasm | 6.2.1.1 | YAL054C | 8910545
2-isopropylmalate synthase | 3-methyl-2-oxobutanoate + acetyl-CoA + H2O => 2-isopropylmalate + CoA + H+ | cytoplasm | 2.3.3.13 | YNL104C | 6090272
acetyl-CoA C-acetyltransferase | 2 acetyl-CoA <=> acetoacetyl-CoA + CoA | cytoplasm | 2.3.1.9 | YPL028W | -
acetyl-CoA carboxylase, reaction | acetyl-CoA + ATP + bicarbonate => ADP + H+ + malonyl-CoA + phosphate | cytoplasm | 6.3.4.14 | YDL141W and YNR016C | -
malate synthase | acetyl-CoA + glyoxylate + H2O => (S)-malate + CoA + H+ | cytoplasm | 2.3.3.9 | YNL117W or YNL117W | -
aldehyde dehydrogenase (indole-3-acetaldehyde, NADP) | H2O + indol-3-ylacetaldehyde + NADP(+) => 2 H+ + indole-3-acetate + NADPH | cytoplasm | 1.2.1.4 | YER073W or YER073W or YER073W | -
malate synthase | acetyl-CoA + glyoxylate + H2O => (S)-malate + CoA + H+ | peroxisome | 2.3.3.9 | YNL117W or YNL117W | 11846793
tetrahydrofolate aminomethyltransferase | 5,10-methenyl-THF + H2O => 5-formyltetrahydrofolic acid + H+ | mitochondrion | 1.4.4.2, 1.8.1.4, 2.1.2.10 | YAL044C and YDR019C and YFL018C and YMR189W | -
(R)-lactate:ferricytochrome-c 2-oxidoreductase | (R)-lactate [cytoplasm] + 2 ferricytochrome c [mitochondrion] => 2 ferrocytochrome c [mitochondrion] + pyruvate [cytoplasm] | several | 1.1.2.4, 1.1.99.- | (YDL174C and YEL039C) or (YEL039C and YDL178W) | -
glycine-cleavage complex (lipoamide) | H+ + L-glycine + lipoamide => CO2 + S(8)-aminomethyldihydrolipoamide | mitochondrion | 1.4.4.2, 1.8.1.4, 2.1.2.10 | YAL044C and YDR019C and YFL018C and YMR189W | -
glycine-cleavage system (lipoamide) | S(8)-aminomethyldihydrolipoamide + THF => 5,10-methylenetetrahydrofolate + ammonium + dihydrolipoamide | mitochondrion | 1.4.4.2, 1.8.1.4, 2.1.2.10 | YAL044C and YDR019C and YFL018C and YMR189W | -
glycine-cleavage complex (lipoamide) | dihydrolipoamide + NAD => H+ + lipoamide + NADH | mitochondrion | 1.2.4.2, 1.4.4.2, 1.8.1.4, 2.1.2.10, 2.3.1.61 | (YAL044C and YDR019C and YFL018C and YMR189W) or (YDR148C and YFL018C and YIL125W) | -
oxoglutarate dehydrogenase (lipoamide) | 2-oxoglutarate + H+ + lipoamide => CO2 + S(8)-succinyldihydrolipoamide | mitochondrion | 1.2.4.2, 1.8.1.4, 2.3.1.61 | YDR148C and YFL018C and YIL125W | 10224250
oxoglutarate dehydrogenase (dihydrolipoamide S-succinyltransferase) | CoA + S(8)-succinyldihydrolipoamide => dihydrolipoamide + succinyl-CoA | mitochondrion | 1.2.4.2, 1.8.1.4, 2.3.1.61 | YDR148C and YFL018C and YIL125W | 2178788
glycine-cleavage complex (lipoylprotein) | H+ + L-glycine + lipoylprotein => CO2 + S(8)-aminomethyldihydrolipoylprotein | mitochondrion | 1.4.4.2, 1.8.1.4, 2.1.2.10 | YAL044C and YDR019C and YFL018C and YMR189W | -
glycine-cleavage complex (lipoylprotein) | S(8)-aminomethyldihydrolipoylprotein + THF => 5,10-methylenetetrahydrofolate + ammonium + dihydrolipoylprotein | mitochondrion | 1.4.4.2, 1.8.1.4, 2.1.2.10 | YAL044C and YDR019C and YFL018C and YMR189W | -
glycine-cleavage complex (lipoylprotein) | dihydrolipoylprotein + NAD => H+ + lipoylprotein + NADH | mitochondrion | 1.4.4.2, 1.8.1.4, 2.1.2.10 | YAL044C and YDR019C and YFL018C and YMR189W | -
hydroxyacylglutathione hydrolase | (R)-S-lactoylglutathione + H2O => (R)-lactate + glutathione + H+ | cytoplasm | 3.1.2.6 | YOR040W | -
lactoylglutathione lyase | glutathione + methylglyoxal => (R)-S-lactoylglutathione | cytoplasm | 4.4.1.5 | YML004C | -

Genes: YDL174C, YEL039C, YDL178W, YML054C, YNL104C, YPL028W, YNR016C, YDL141W, YBL015W, YAL054C, YER073W, YPL262W, YAL044C, YDR019C, YFL018C, YMR189W, YDR148C, YIL125W, YDL131W, YOR040W, YGL039W, YHR104W, YML004C, YKL085W, YNL117W, YKL029C, YKR097W, YBR218C, YBR221C, YER178W, YGR193C, YNL071W, YOR347C